One subsystem of KBase model GCF_001267175.1, a genome-scale metabolic model of Thiopseudomonas alkaliphila: 12 reactions and 7 genes.
The model file names no subsystems; reactions are grouped by the subsystem or pathway that their identifiers have in BiGG, VMH, KEGG or MetaCyc, so a group may be only a fragment of its pathway.

- NADPH + H+ + 1-Hydroxy-2-methyl-2-butenyl 4-diphosphate => H2O + NADP + DMAPP in the cytosol. dimethyallyl diphosphate:NADP+ oxidoreductase (EC 1.17.1.2), encoded by ispH.
- Isopentenyldiphosphate + DMAPP => PPi + H+ + Geranyldiphosphate in the cytosol. Dimethylallyl-diphosphate:isopentenyl-diphosphate (EC 2.5.1.1), encoded by ispA.
- Isopentenyldiphosphate + Geranyldiphosphate => PPi + H+ + Farnesyldiphosphate in the cytosol. Geranyl-diphosphate:isopentenyl-diphosphate geranyltrans-transferase (EC 2.5.1.10), encoded by ispA.
- 8 Isopentenyldiphosphate + Farnesyldiphosphate <=> 8 PPi + 8 H+ + Bactoprenyl diphosphate in the cytosol. Undecaprenyl diphosphate synthase (EC 2.5.1.31), encoded by AKN87_RS04035.
- 3 Isopentenyldiphosphate + Farnesyldiphosphate => 3 PPi + 3 H+ + all-trans-Hexaprenyl diphosphate in the cytosol. (2E,6E)-farnesyl-diphosphate:isopentenyl-diphosphate farnesyltranstransferase (adding 3 isopentenyl units) (EC 2.5.1.83), no gene assigned.
- NADP + 2-C-methyl-D-erythritol4-phosphate <=> NADPH + H+ + 1-deoxy-D-xylulose5-phosphate in the cytosol. 1-Deoxy-D-xylulose-5-phosphate isomeroreductase (EC 1.1.1.267), encoded by ispC.
- NADH + H+ + 1-Hydroxy-2-methyl-2-butenyl 4-diphosphate => H2O + NAD + DMAPP in the cytosol. 1-hydroxy-2-methyl-2-(E)-butenyl 4-diphosphate reductase (dmpp) (EC 1.17.1.2), encoded by ispH.
- NADH + H+ + 1-Hydroxy-2-methyl-2-butenyl 4-diphosphate => H2O + NAD + Isopentenyldiphosphate in the cytosol. isopentenyl-diphosphate:NAD+ oxidoreductase (EC 1.17.1.2), encoded by ispH.
- CTP + 2-C-methyl-D-erythritol4-phosphate <=> PPi + 4--cytidine5-diphospho-2-C-methyl-D-erythritol in the cytosol. CTP: 2-C-Methyl-D-erythritol 4-phosphate cytidylyltransferase (EC 2.7.7.60), encoded by ispD.
- ATP + 4--cytidine5-diphospho-2-C-methyl-D-erythritol <=> ADP + H+ + 2-phospho-4--cytidine5-diphospho-2-C-methyl-D-erythritol in the cytosol. ATP:4-(Cytidine 5'-diphospho)-2-C-methyl-D-erythritol 2-phosphotransferase (EC 2.7.1.148), encoded by ispE.
- 2-phospho-4--cytidine5-diphospho-2-C-methyl-D-erythritol <=> CMP + 2-C-methyl-D-erythritol2-4-cyclodiphosphate in the cytosol. 2-Phospho-4-(cytidine 5'-diphospho)-2-C-methyl-D-erythritol CMP-lyase (cyclizing) (EC 4.6.1.12), encoded by ispF.
- NADPH + H+ + 1-Hydroxy-2-methyl-2-butenyl 4-diphosphate => H2O + NADP + Isopentenyldiphosphate in the cytosol. isopentenyl-diphosphate:NAD(P)+ oxidoreductase (EC 1.17.1.2), encoded by ispH.

Genes: ispH, ispC, ispF, ispE, ispD, ispA, AKN87_RS04035

Subsystem: Terpenoid backbone biosynthesis